Cell wall biosynthesis in Ruminococcus bromii L2-63
Subsystem of AGORA 1.03 Ruminococcus bromii L2-63, a genome-scale metabolic model of Ruminococcus bromii L2-63. It holds 21 reactions and 18 genes.

reaction | equation | compartment | EC | gene rule | PMID
G1PACT: glucosamine-1-phosphate N-acetyltransferase | Acetyl-CoA + D-Glucosamine 1-phosphate => N-Acetyl-D-glucosamine 1-phosphate + CoA + H+ | cytosol | 2.3.1.157, 2.3.1.4 | 657321.5.peg.1319 or 657321.5.peg.998 | -
HDG3PACT: Hexadecanoyl(palmitoyl)-glycerol-3-phosphate O-acyltransferase | Glycerol 3-phosphate + fa6coa,Iso-C16:0 CoA Isohexadecanoyl-CoA <=> 1-hexadecanoyl-sn-glycerol 3-phosphate + CoA | cytosol | - | 657321.5.peg.411 and 657321.5.peg.932 | -
PGAMT: phosphoglucosamine mutase | D-Glucosamine 1-phosphate <=> D-Glucosamine 6-phosphate | cytosol | 5.4.2.10 | 657321.5.peg.872 | -
SGAT: Stearoyl-glycerol-3-phosphate O-acyltransferase | Glycerol 3-phosphate + Stearoyl-CoA (n-C18:0CoA) => 1-octadecanoyl-sn-glycerol 3-phosphate + CoA | cytosol | - | 657321.5.peg.411 and 657321.5.peg.932 | -
TDG3PACT: Tetradecanoyl-CoA(myristoyl)-glycerol-3-phosphate O-acyltransferase | Glycerol 3-phosphate + Tetradecanoyl-CoA (n-C14:0CoA) <=> 1-tetradecanoyl-sn-glycerol 3-phosphate + CoA | cytosol | - | 657321.5.peg.411 and 657321.5.peg.932 | -
TDPDRE: DTDP-4-Dehydrorhamnose 3, 5-Epimerase | dTDP-4-dehydro-6-deoxy-alpha-D-glucose(2-) => dTDP-4-dehydro-6-deoxy-L-mannose(2-) | cytosol | 5.1.3.13 | 657321.5.peg.1671 | -
TECAAE: Teichoic acid D-alanine substituted export | Peptidoglycan polymer (n-1 subunits) + Prenol-45n teichoic acid-alanine substituted <=> glycerol teichoic acid (n=45), linked, D-ala substituted + Undecaprenyl phosphate | cytosol | - | (657321.5.peg.1016 and 657321.5.peg.1017) or (657321.5.peg.1016 and 657321.5.peg.844) | -
PAPPT2: phospho-N-acetylmuramoyl-pentapeptide-transferase (gamma-glutamate) | UDP-N-acetylmuramoyl-L-alanyl-gamma-D-glutamyl-L-lysyl-D-alanyl-D-alanine + Undecaprenyl phosphate => Undecaprenyl-diphospho-N-acetylmuramoyl-L-alanyl-gamma-D-glutamyl-L-lysyl-D-alanyl-D-alanine + UMP | cytosol | 2.7.8.13 | 657321.5.peg.1944 | -
UAGPT2: UDP-N-acetylglucosamine-N-acetylmuramyl-(pentapeptide)pyrophosphoryl-undecaprenol N-acetylglucosamine transferase | Undecaprenyl-diphospho-N-acetylmuramoyl-L-alanyl-gamma-D-glutamyl-L-lysyl-D-alanyl-D-alanine + UDP-N-acetyl-alpha-D-glucosamine(2-) => H+ + Undecaprenyl-diphospho-N-acetylmuramoyl-(N-acetylglucosamine)-L-alanyl-gamma-D-glutamyl-L-lysyl-D-alanyl-D-alanine + UDP | cytosol | 2.4.1.227 | 657321.5.peg.1946 | -
PAPPT3: phospho-N-acetylmuramoyl-pentapeptide-transferase (meso-2,6-diaminopimelate) | Undecaprenyl phosphate + UDP-N-acetylmuramoyl-L-alanyl-D-glutamyl-meso-2,6-diaminopimeloyl-D-alanyl-D-alanine => Undecaprenyl-diphospho-N-acetylmuramoyl-L-alanyl-D-glutamyl-meso-2,6-diaminopimeloyl-D-alanyl-D-alanine + UMP | cytosol | 2.7.8.13 | 657321.5.peg.1944 | -
UAGPT3: UDP-N-acetylglucosamine-N-acetylmuramyl-(pentapeptide)pyrophosphoryl-undecaprenol N-acetylglucosamine transferase | UDP-N-acetyl-alpha-D-glucosamine(2-) + Undecaprenyl-diphospho-N-acetylmuramoyl-L-alanyl-D-glutamyl-meso-2,6-diaminopimeloyl-D-alanyl-D-alanine => H+ + Undecaprenyl-diphospho-N-acetylmuramoyl-(N-acetylglucosamine)-L-ala-D-glu-meso-2,6-diaminopimeloyl-D-ala-D-ala + UDP | cytosol | 2.4.1.227 | 657321.5.peg.1946 | -
PEPGLY: Peptidoglycan subunit synthesis | Peptidoglycan polymer (n-1 subunits) + H+ + Undecaprenyl-diphospho-N-acetylmuramoyl-(N-acetylglucosamine)-L-ala-D-glu-meso-2,6-diaminopimeloyl-D-ala-D-ala => Peptidoglycan polymer (n subunits) + CO2 + Undecaprenyl diphosphate | cytosol | - | 657321.5.peg.733 | -
UDCPDP: undecaprenyl-diphosphatase | H2O + Undecaprenyl diphosphate => H+ + phosphate + Undecaprenyl phosphate | cytosol | - | 657321.5.peg.921 | -
TECAGE: Teichoic acid glucose substituted export | Peptidoglycan polymer (n-1 subunits) + Prenol-45n teichoic acid-glucose substituted <=> glycerol teichoic acid (n=45), linked, glucose substituted + Undecaprenyl phosphate | cytosol | - | (657321.5.peg.1016 and 657321.5.peg.1017) or (657321.5.peg.1016 and 657321.5.peg.844) | -
TECAUE: Teichoic acid unsubstituted export | Peptidoglycan polymer (n-1 subunits) + Prenol-45n teichoic acid <=> glycerol teichoic acid (n=45), linked, unsubstituted + Undecaprenyl phosphate | cytosol | - | (657321.5.peg.1016 and 657321.5.peg.1017) or (657321.5.peg.1016 and 657321.5.peg.844) | -
UAPGR: UDP-N-acetylenolpyruvoylglucosamine reductase | H+ + NADPH + UDP-N-acetyl-3-O-(1-carboxyvinyl)-D-glucosamine => NADP+ + UDP-N-acetylmuramate | cytosol | 1.3.1.98 | 657321.5.peg.811 | -
UAMAS: UDP-N-acetylmuramoyl-L-alanine synthetase | L-alanine + ATP + UDP-N-acetylmuramate => ADP + H+ + phosphate + UDP-N-acetylmuramoyl-L-alanine | cytosol | 6.3.2.8 | 657321.5.peg.256 | -
UAMAGS: UDP-N-acetylmuramoyl-L-alanyl-D-glutamate synthetase | ATP + D-Glutamate + UDP-N-acetylmuramoyl-L-alanine => ADP + H+ + phosphate + UDP-N-acetylmuramoyl-L-alanyl-D-glutamate | cytosol | 6.3.2.9 | 657321.5.peg.645 | -
UAAGDS: UDP-N-acetylmuramoyl-L-alanyl-D-glutamyl-meso-2,6-diaminopimelate synthetase | meso-2,6-Diaminoheptanedioate + ATP + UDP-N-acetylmuramoyl-L-alanyl-D-glutamate => ADP + H+ + phosphate + UDP-N-acetylmuramoyl-L-alanyl-D-gamma-glutamyl-meso-2,6-diaminopimelate | cytosol | 6.3.2.13 | 657321.5.peg.1703 | -
UGMDDS: UDP-N-acetylmuramoyl-L-alanyl-D-glutamyl-meso-2,6-diaminopimeloyl-D-alanyl-D-alanine synthetase | D-Alanyl-D-alanine + ATP + UDP-N-acetylmuramoyl-L-alanyl-D-gamma-glutamyl-meso-2,6-diaminopimelate => ADP + H+ + phosphate + UDP-N-acetylmuramoyl-L-alanyl-D-glutamyl-meso-2,6-diaminopimeloyl-D-alanyl-D-alanine | cytosol | 6.3.2.10 | 657321.5.peg.1553 | -
UDCPDPS: Undecaprenyl diphosphate synthase | Farnesyl diphosphate + 8 Isopentenyl diphosphate => 8 Diphosphate + Undecaprenyl diphosphate | cytosol | 2.5.1, 2.5.1.31, 2.5.1. | - | -